yeast_model (ImNotaGit/MTA): Glycine and Serine Metabolism
Organism: Saccharomyces cerevisiae S288C
19 reactions and 17 genes.

1. Alanine glyoxylate aminotransferase  irreversible, EC 2.6.1.44
   L-Alanine + Glyoxylate => Glycine + Pyruvate  (cytosol)
   Genes: AGX1

2. Glycine hydroxymethyltransferase, reversible, EC 2.1.2.1
   L-Serine + 5-6-7-8-Tetrahydrofolate <=> Glycine + H2O + 5-10-Methylenetetrahydrofolate  (cytosol)
   Genes: SHM2

3. Glycine hydroxymethyltransferase  reversible  mitochondrial, EC 2.1.2.1
   L-Serine + 5-6-7-8-Tetrahydrofolate <=> Glycine + H2O + 5-10-Methylenetetrahydrofolate  (mitochondrion)
   Genes: SHM1

4. Glycine cleavage complex  lipoamide   mitochondrial, EC 1.4.4.2
   Glycine + H + Lipoamide <=> S-aminomethyldihydrolipoamide + CO2  (mitochondrion)
   Genes: GCV1 and GCV2 and GCV3 and LPD1

5. Glycine cleavage system  lipoamide  irreversible  mitochondrial, EC 2.1.2.10
   S-aminomethyldihydrolipoamide + 5-6-7-8-Tetrahydrofolate => Dihydrolipoamide + 5-10-Methylenetetrahydrofolate + Ammonium  (mitochondrion)
   Genes: GCV1 and GCV2 and GCV3 and LPD1

6. Glycine cleavage complex  lipoamide   mitochondrial, EC 1.8.1, 1.8.1.4
   Dihydrolipoamide + Nicotinamide-adenine-dinucleotide <=> H + Lipoamide + Nicotinamide-adenine-dinucleotide--reduced  (mitochondrion)
   Genes: GCV1 and GCV2 and GCV3 and LPD1

7. Glycine cleavage complex  lipoylprotein   mitochondrial, EC 1.8.1.4
   Dihydrolipolprotein + Nicotinamide-adenine-dinucleotide <=> H + Lipoylprotein + Nicotinamide-adenine-dinucleotide--reduced  (mitochondrion)
   Genes: GCV1 and GCV2 and GCV3 and LPD1

8. Glycine cleavage complex  lipoylprotein   mitochondrial, EC 1.4.4.2
   Glycine + H + Lipoylprotein <=> S-Aminomethyldihydrolipoylprotein + CO2  (mitochondrion)
   Genes: GCV1 and GCV2 and GCV3 and LPD1

9. Glycine cleavage complex  lipoylprotein  irreversible  mitochondrial, EC 2.1.2.10
   S-Aminomethyldihydrolipoylprotein + 5-6-7-8-Tetrahydrofolate => Dihydrolipolprotein + 5-10-Methylenetetrahydrofolate + Ammonium  (mitochondrion)
   Genes: GCV1 and GCV2 and GCV3 and LPD1

10. Glycine cleavage system  mitochondrial, EC 1.4.4.2, 1.8.1.4, 2.1.2.10
   Glycine + Nicotinamide-adenine-dinucleotide + 5-6-7-8-Tetrahydrofolate => CO2 + 5-10-Methylenetetrahydrofolate + Nicotinamide-adenine-dinucleotide--reduced + Ammonium  (mitochondrion)
   Genes: GCV1 and GCV2 and GCV3 and LPD1

11. Cystathionine beta synthase, EC 4.2.1.22
   L-Homocysteine + L-Serine => L-Cystathionine + H2O  (cytosol)
   Genes: CYS4

12. Homoserine dehydrogenase  NADH   irreversible, EC 1.1.1.3
   L-Aspartate-4-semialdehyde + H + Nicotinamide-adenine-dinucleotide--reduced => L-Homoserine + Nicotinamide-adenine-dinucleotide  (cytosol)
   Genes: HOM6

13. Homoserine kinase, EC 2.7.1.39
   ATP + L-Homoserine => ADP + H + O-Phospho-L-homoserine  (cytosol)
   Genes: THR1

14. Phosphoglycerate dehydrogenase, EC 1.1.1.95
   3-Phospho-D-glycerate + Nicotinamide-adenine-dinucleotide => 3-Phosphohydroxypyruvate + H + Nicotinamide-adenine-dinucleotide--reduced  (cytosol)
   Genes: SER3 or SER33

15. Phosphoserine transaminase, EC 2.6.1.52
   3-Phosphohydroxypyruvate + L-Glutamate => 2-Oxoglutarate + O-Phospho-L-serine  (cytosol)
   Genes: SER1

16. Phosphoserine phosphatase (L-serine), EC 3.1.3.3
   H2O + O-Phospho-L-serine => Phosphate + L-Serine  (cytosol)
   Genes: SER2

17. L-serine dehydrogenase, EC 1.1.1.276
   Nicotinamide-adenine-dinucleotide-phosphate + L-Serine <=> 2-Aminomalonate-semialdehyde + H + Nicotinamide-adenine-dinucleotide-phosphate--reduced  (cytosol)
   Genes: ORA1

18. HSDyi
   L-Aspartate-4-semialdehyde + H + Nicotinamide-adenine-dinucleotide-phosphate--reduced => L-Homoserine + Nicotinamide-adenine-dinucleotide-phosphate  (cytosol)
   Genes: HOM6

19. L-serine deaminase, EC 4.3.1.15, 4.3.1.17, 4.3.1.19
   L-Serine => Ammonium + Pyruvate  (cytosol)
   Genes: CHA1 or SDL1